Pyrimidine metabolism in Acinetobacter baumannii strain 509170.6
Subsystem of iCN718 strain model 509170.6, a genome-scale metabolic model of Acinetobacter baumannii strain 509170.6. It holds 27 reactions and 15 genes.

- ATP C10H12N5O13P3 + DTMP C10H13N2O8P <=> ADP C10H12N5O10P2 + DTDP C10H13N2O11P2 in the cytosol. DTMP kinase (EC 2.7.4.12, 2.7.4.13, 2.7.4.9), encoded by ABAYE0933.
- ATP C10H12N5O13P3 + DTDP C10H13N2O11P2 <=> ADP C10H12N5O10P2 + DTTP C10H13N2O14P3 in the cytosol. Nucleoside-diphosphate kinase (ATP:dTDP) (EC 2.7.4.6), encoded by ABAYE3267.
- ATP C10H12N5O13P3 + CMP C9H12N3O8P <=> ADP C10H12N5O10P2 + CDP C9H12N3O11P2 in the cytosol. Cytidylate kinase (CMP) (EC 2.7.4.14, 2.7.4.25), encoded by ABAYE2062.
- ATP C10H12N5O13P3 + CDP C9H12N3O11P2 <=> ADP C10H12N5O10P2 + CTP C9H12N3O14P3 in the cytosol. Nucleoside-diphosphate kinase (ATP:CDP) (EC 2.7.4.6), encoded by ABAYE3267.
- CTP C9H12N3O14P3 + H2O + H+ => Ammonium + UTP C9H11N2O15P3 in the cytosol. DCTP deaminase (EC 3.5.4.13), encoded by ABAYE3025.
- ATP C10H12N5O13P3 + L-Glutamine + H2O + UTP C9H11N2O15P3 => ADP C10H12N5O10P2 + CTP C9H12N3O14P3 + L-Glutamate + 2 H+ + Phosphate in the cytosol. CTP synthase (glutamine) (EC 6.3.4.2), encoded by pyrG [ABAYE1667].
- H2O + UTP C9H11N2O15P3 => H+ + Diphosphate + UMP C9H11N2O9P in the cytosol. Nucleoside triphosphate pyrophosphorylase (utp) (EC 3.6.1.8, 3.6.1.9), encoded by ABAYE3179.
- 5-Phospho-alpha-D-ribose 1-diphosphate + Uracil <=> Diphosphate + UMP C9H11N2O9P in the cytosol. Uracil phosphoribosyltransferase (EC 2.4.2.9), encoded by ABAYE3047.
- H2O + UMP C9H11N2O9P => Phosphate + Uridine in the cytosol. 5'-nucleotidase (UMP) (EC 3.1.3.5), encoded by ABAYE1047 or ABAYE1886.
- CDP C9H12N3O11P2 + Reduced thioredoxin => DCDP C9H12N3O10P2 + H2O + Oxidized thioredoxin in the cytosol. Ribonucleoside-diphosphate reductase (CDP) (EC 1.17.4.1), encoded by ABAYE3065 and ABAYE3067.
- ATP C10H12N5O13P3 + DCDP C9H12N3O10P2 <=> ADP C10H12N5O10P2 + DCTP C9H12N3O13P3 in the cytosol. Nucleoside-diphosphate kinase (ATP:dCDP) (EC 2.7.4.6), encoded by ABAYE3267.
- DCTP C9H12N3O13P3 + H2O + H+ => DUTP C9H11N2O14P3 + Ammonium in the cytosol. DCTP deaminase (EC 3.5.4.13), encoded by ABAYE3025.
- ATP C10H12N5O13P3 + DUDP C9H11N2O11P2 <=> ADP C10H12N5O10P2 + DUTP C9H11N2O14P3 in the cytosol. Nucleoside-diphosphate kinase (ATP:dUDP) (EC 2.7.4.6), encoded by ABAYE3267.
- DUTP C9H11N2O14P3 + H2O => DUMP C9H11N2O8P + H+ + Diphosphate in the cytosol. DUTP diphosphatase (EC 3.6.1.-, 3.6.1.23, 3.6.1.9), encoded by ABAYE3179 or ABAYE2929.
- ATP C10H12N5O13P3 + DUMP C9H11N2O8P <=> ADP C10H12N5O10P2 + DUDP C9H11N2O11P2 in the cytosol. Uridylate kinase (dUMP) (EC 2.7.4.13, 2.7.4.4, 2.7.4.9), encoded by ABAYE0933.
- ATP C10H12N5O13P3 + DCMP C9H12N3O7P <=> ADP C10H12N5O10P2 + DCDP C9H12N3O10P2 in the cytosol. Cytidylate kinase (dCMP) (EC 2.7.4.13, 2.7.4.14, 2.7.4.25), encoded by ABAYE2062.
- H+ + Nicotinamide adenine dinucleotide phosphate - reduced + Oxidized thioredoxin => Nicotinamide adenine dinucleotide phosphate + Reduced thioredoxin in the cytosol. Thioredoxin reductase (NADPH) (EC 1.6.4.5, 1.8.1.9), encoded by ABAYE2940 or ABAYE3661.
- Reduced thioredoxin + UDP C9H11N2O12P2 => DUDP C9H11N2O11P2 + H2O + Oxidized thioredoxin in the cytosol. Ribonucleoside-diphosphate reductase (UDP) (EC 1.17.4.1), encoded by ABAYE3065 and ABAYE3067.
- Deoxyuridine + Phosphate => 2-Deoxy-D-ribose 1-phosphate + Uracil in the cytosol. Deoxyuridine phosphorylase (EC 2.4.2.1, 2.4.2.2, 2.4.2.3), no gene assigned.
- 2 H+ + Alpha-D-Ribose 5-phosphate + Uracil <=> H2O + Pseudouridine 5 phosphate C9H11N2O9P in the cytosol. Pseudouridylate synthase, encoded by ABAYE1445.
- Cytosine + H2O + H+ <=> Ammonium + Uracil in the cytosol. Cytosine deaminase (EC 3.5.4.1), no gene assigned.
- CMP C9H12N3O8P + H2O => Cytidine + Phosphate in the cytosol. 5'-nucleotidase (CMP) (EC 3.1.3.5, 3.1.3.91), encoded by ABAYE1047 or ABAYE1886.
- Cytidine + H2O + H+ => Ammonium + Uridine in the cytosol. Cytidine deaminase (EC 3.5.4.5), no gene assigned.
- DCMP C9H12N3O7P + H2O => Deoxycytidine + Phosphate in the cytosol. 5'-nucleotidase (dCMP) (EC 3.1.3.5, 3.1.3.89), encoded by ABAYE1047 or ABAYE1886.
- DTMP C10H13N2O8P + H2O => Phosphate + Thymidine C10H14N2O5 in the cytosol. 5'-nucleotidase (dTMP) (EC 3.1.3.35, 3.1.3.5, 3.1.3.89), encoded by ABAYE1047 or ABAYE1886.
- Phosphate + Thymidine C10H14N2O5 => 2-Deoxy-D-ribose 1-phosphate + Thymine C5H6N2O2 in the cytosol. Thymidine phosphorylase (EC 2.4.2.2, 2.4.2.4), no gene assigned.
- 5-Methylcytosine + H2O + H+ => Ammonium + Thymine C5H6N2O2 in the cytosol. 5-Methylcytosine aminohydrolase (EC 3.5.4.1), no gene assigned.